Path2Models BMID000000141579: Glycerophospholipid metabolism
Organism: Pseudomonas entomophila (strain L48)
24 reactions and 40 genes.
The model assigns no subsystems; reactions are grouped by the KEGG pathway of their KEGG reaction, so a group may be only a fragment of its pathway. Arrows are two-way because the pipeline did not curate directions.

reaction | equation | compartment | EC | gene rule | PMID
MNXR58187_i: CDP-diacylglycerol:L-serine 3-phosphatidyltransferase | H(+) + CMP + 3-sn-phosphatidyl-L-serine <=> a CDP-diacylglycerol + L-serine | intracellular | 2.7.8.8 | pssA or MetaCyc_GJB8_4475_MONOMER | -
MNXR5890_i: CTP:phosphatidate cytidyltransferase | H(+) + diphosphate(3-) + a CDP-diacylglycerol <=> H(+) + a 1,2-diacylglycerol-3-phosphate + CTP(3-) | intracellular | 2.7.7.41 | PSEEN_RS03275 or PSEEN_RS19480 or MetaCyc_GJB8_657_MONOMER or MetaCyc_GJB8_3998_MONOMER | -
MNXR7806_i: acyl-CoA:1-acyl-sn-glycerol-3-phosphate 2-O-acyltransferase | a 1,2-diacylglycerol-3-phosphate + CoA <=> 1-acyl-sn-glycerol 3-phosphate + acyl-CoA | intracellular | 2.3.1.51 | PSEEN_RS00060 or PSEEN_RS05280 or PSEEN_RS07160 or MetaCyc_GJB8_1448_MONOMER | -
MNXR6027_i: acyl-CoA:sn-glycerol-3-phosphate 1-O-acyltransferase | CoA + 1-acyl-sn-glycerol 3-phosphate <=> acyl-CoA + sn-glycerol 3-phosphate(2-) | intracellular | 2.3.1.15 | plsY or plsX or plsB or MetaCyc_GJB8_383_MONOMER or MetaCyc_GJB8_1520_MONOMER or MetaCyc_GJB8_4019_MONOMER | -
MNXR2803_i: sn-Glycero-3-phosphoethanolamine glycerophosphohydrolase | H2O + sn-glycero-3-phosphoethanolamine zwitterion <=> H(+) + ethanolamine + sn-glycerol 3-phosphate(2-) | intracellular | 3.1.4.2, 3.1.4.46 | PSEEN_RS17100 or PSEEN_RS20035 | -
MNXR1921_i: ethanolamine ammonia-lyase (acetaldehyde-forming) | NH4(+) + acetaldehyde <=> ethanolamine | intracellular | 4.3.1.7 | eutC or PSEEN_RS02955 or MetaCyc_GJB8_592_MONOMER or MetaCyc_GJB8_593_MONOMER | -
MNXR57369_i: L-1-phosphatidylethanolamine:L-serine phosphatidyltransferase | ethanolamine + 3-sn-phosphatidyl-L-serine <=> sn-glycero-3-phosphoethanolamine zwitterion + L-serine | intracellular | 2.7.8.29 | asd | -
MNXR56304_i: Phsophatidyl-L-serine carboxy-lyase | H(+) + 3-sn-phosphatidyl-L-serine <=> CO(2) + sn-glycero-3-phosphoethanolamine zwitterion | intracellular | 4.1.1.65 | asd or MetaCyc_GJB8_4711_MONOMER | -
MNXR2438_i: sn-Glycerol-3-phosphate:NAD+ 2-oxidoreductase | H(+) + NADH(2-) + glycerone phosphate <=> sn-glycerol 3-phosphate(2-) + NAD(+) | intracellular | 1.1.1.261, 1.1.1.8, 1.1.1.94 | PSEEN_RS16725 | -
MNXR2439_i: sn-Glycerol-3-phosphate:NADP+ 2-oxidoreductase | H(+) + NADPH + glycerone phosphate <=> NADP(+) + sn-glycerol 3-phosphate(2-) | intracellular | 1.1.1.261, 1.1.1.94 | PSEEN_RS16725 or MetaCyc_GJB8_3430_MONOMER | -
MNXR55514_i: sn-Glycerol-3-phosphate:(acceptor) 2-oxidoreductase | H(+) + sn-glycerol 3-phosphate(2-) + FAD <=> H(+) + FADH2 + glycerone phosphate | intracellular | 1.1.5.3, 1.1.99.5 | glpD | -
MNXR56093_i: Phosphatidylglycerophosphate phosphohydrolase | H2O + 3-(3-sn-phosphatidyl)-sn-glycerol 1-phosphate <=> sn-glycerol 3-phosphate(2-) + phosphate | intracellular | 3.1.3.27 | PSEEN_RS02780 or MetaCyc_GJB8_558_MONOMER | -
MNXR2802_i: sn-Glycero-3-phosphocholine glycerophosphohydrolase | H2O + L-alpha-glycerophosphocholine <=> H(+) + sn-glycerol 3-phosphate(2-) + choline | intracellular | 3.1.4.2, 3.1.4.46 | PSEEN_RS17100 or PSEEN_RS20035 | -
MNXR25497_i: Phosphatidylcholine phosphatidohydrolase | H(+) + a 1,2-diacylglycerol-3-phosphate + choline <=> a 1,2-diacyl-sn-glycero-3-phosphocholine + H2O | intracellular | 3.1.4.4 | - | -
MNXR56256_i: Phosphatidylcholine 1-acylhydrolase | H(+) + 2-acylglycerophosphocholine + fatty acid anion <=> H(+) + a 1,2-diacyl-sn-glycero-3-phosphocholine + H2O | intracellular | 3.1.1.32 | - | -
MNXR59236_i: Phosphatidylcholine 2-acylhydrolase | H(+) + fatty acid anion + 1-acylglycerophosphocholine <=> H(+) + a 1,2-diacyl-sn-glycero-3-phosphocholine + H2O | intracellular | 3.1.1.4 | - | -
MNXR26277_i: Phosphatidylcholine cholinephosphohydrolase | H(+) + choline phosphate + 1,2-diacyl-sn-glycerol <=> a 1,2-diacyl-sn-glycero-3-phosphocholine + H2O | intracellular | 3.1.4.3 | MetaCyc_GJB8_997_MONOMER | -
MNXR1099_i: CDP-diacylglycerol:sn-glycerol-3-phosphate 3-phosphatidyltransferase | H(+) + CMP + 3-(3-sn-phosphatidyl)-sn-glycerol 1-phosphate <=> a CDP-diacylglycerol + sn-glycerol 3-phosphate(2-) | intracellular | 2.7.8.5 | PSEEN_RS03300 or pgsA or MetaCyc_GJB8_3270_MONOMER | -
MNXR59314_i: CDP-diacylglycerol:phosphatidylglycerol 3-phosphatidyltransferase | H(+) + CMP + a cardiolipin <=> a CDP-diacylglycerol + sn-glycerol 3-phosphate(2-) | intracellular | 2.7.8.-, 2.7.8.5 | clsB or cls or MetaCyc_GJB8_5237_MONOMER | -
MNXR56282_i: R07390 | alditol + a cardiolipin <=> 2 sn-glycerol 3-phosphate(2-) | intracellular | 2.7.8.- | clsB or cls or MetaCyc_GJB8_2922_MONOMER or MetaCyc_GJB8_5237_MONOMER | -
MNXR1417_i: ATP:1,2-diacylglycerol 3-phosphotransferase | H(+) + a 1,2-diacylglycerol-3-phosphate + ADP <=> ATP + 1,2-diacyl-sn-glycerol | intracellular | 2.7.1.107 | PSEEN_RS19020 or MetaCyc_GJB8_3904_MONOMER | -
MNXR4097_i: 1,2-diacyl-sn-glycerol 3-phosphate phosphohydrolase | 1,2-diacyl-sn-glycerol + phosphate <=> a 1,2-diacylglycerol-3-phosphate + H2O | intracellular | 3.1.3.4, 3.1.3.81 | PSEEN_RS19020 | -
MNXR61271_i: CTP:1,2-diacyl-sn-glycerol 3-phosphotransferase | H(+) + a 1,2-diacylglycerol-3-phosphate + CDP <=> 1,2-diacyl-sn-glycerol + CTP(3-) | intracellular | 2.7.1.174 | PSEEN_RS19020 | -
MNXR56382_i: R02744 | H2O + 2-acylglycerophosphocholine <=> H(+) + L-alpha-glycerophosphocholine + fatty acid anion | intracellular | 3.1.1.5 | MetaCyc_GJB8_661_MONOMER | -

Genes: pssA, MetaCyc_GJB8_4475_MONOMER, PSEEN_RS00060, PSEEN_RS05280, PSEEN_RS07160, MetaCyc_GJB8_1448_MONOMER, plsY, plsX, plsB, MetaCyc_GJB8_383_MONOMER, MetaCyc_GJB8_1520_MONOMER, MetaCyc_GJB8_4019_MONOMER, PSEEN_RS19020, MetaCyc_GJB8_3904_MONOMER, PSEEN_RS17100, PSEEN_RS20035, PSEEN_RS16725, MetaCyc_GJB8_3430_MONOMER, glpD, eutC, PSEEN_RS02955, MetaCyc_GJB8_592_MONOMER, MetaCyc_GJB8_593_MONOMER, PSEEN_RS02780, MetaCyc_GJB8_558_MONOMER, PSEEN_RS03275, PSEEN_RS19480, MetaCyc_GJB8_657_MONOMER, MetaCyc_GJB8_3998_MONOMER, asd, MetaCyc_GJB8_4711_MONOMER, PSEEN_RS03300, pgsA, MetaCyc_GJB8_3270_MONOMER, clsB, cls, MetaCyc_GJB8_5237_MONOMER, MetaCyc_GJB8_2922_MONOMER, MetaCyc_GJB8_661_MONOMER, MetaCyc_GJB8_997_MONOMER